# Cardiolipin Biosynthesis CL(18:1(9Z)/20:4(5Z,8Z,11Z,14Z)/18:2(9Z,12Z)/18:1(9Z)) (SMP0029135, PW030012)

Organism: Homo sapiens
Category: Metabolic

## Summary
Cardiolipin (CL) is an important component of the inner mitochondrial membrane where it constitutes about 20% of the total lipid composition. It is essential for the optimal function of numerous enzymes that are involved in mitochondrial energy metabolism. (Wikipedia) Cardiolipin biosynthesis occurs mainly in the mitochondria, but there also exists an alternative synthesis route for CDP-diacylglycerol that takes place in the endoplasmic reticulum. This second route may supplement this pathway. All membrane-localized enzymes are coloured dark green in the image. First, dihydroxyacetone phosphate (or glycerone phosphate) from glycolysis is used by the cytosolic enzyme glycerol-3-phosphate dehydrogenase [NAD(+)] to synthesize sn-glycerol 3-phosphate. Second, the mitochondrial outer membrane enzyme glycerol-3-phosphate acyltransferase esterifies an acyl-group to the sn-1 position of sn-glycerol 3-phosphate to form 1-acyl-sn-glycerol 3-phosphate (lysophosphatidic acid or LPA). Third, the enzyme 1-acyl-sn-glycerol-3-phosphate acyltransferase converts LPA into phosphatidic acid (PA or 1,2-diacyl-sn-glycerol 3-phosphate) by esterifying an acyl-group to the sn-2 position of the glycerol backbone. PA is then transferred to the inner mitochondrial membrane to continue cardiolipin synthesis. Fourth, magnesium-dependent phosphatidate cytidylyltransferase catalyzes the conversion of PA into CDP-diacylglycerol. Fifth, CDP-diacylglycerol--glycerol-3-phosphate 3-phosphatidyltransferase synthesizes phosphatidylglycerophosphate (PGP). Sixth, phosphatidylglycerophosphatase and protein-tyrosine phosphatase dephosphorylates PGP to form phosphatidylglycerol (PG). Last, cardiolipin synthase catalyzes the synthesis of cardiolipin by transferring a phosphatidyl group from a second CDP-diacylglycerol to PG. It requires a divalent metal cation cofactor.

## Proteins
Phosphatidate cytidylyltransferase 2 (CDS2, O95674); Cardiolipin synthase (CRLS1, Q9UJA2); CDP-diacylglycerol--glycerol-3-phosphate 3-phosphatidyltransferase, mitochondrial (PGS1, Q32NB8); Glycerol-3-phosphate acyltransferase 1, mitochondrial (GPAM, Q9HCL2); Glycerol-3-phosphate dehydrogenase [NAD(+)], cytoplasmic (GPD1, P21695); Phosphatidylglycerophosphatase and protein-tyrosine phosphatase 1 (PTPMT1, Q8WUK0); 1-acyl-sn-glycerol-3-phosphate acyltransferase epsilon (AGPAT5, Q9NUQ2)

## Metabolites
Arachidonyl-CoA; CDP-DG(18:1(9Z)/20:4(5Z,8Z,11Z,14Z)); CDP-DG(18:2(9Z,12Z)/18:1(9Z)); CL(18:1(9Z)/20:4(5Z,8Z,11Z,14Z)/18:2(9Z,12Z)/18:1(9Z)); Coenzyme A; Cytidine monophosphate; Cytidine triphosphate; Dihydroxyacetone phosphate; Glycerol 3-phosphate; Hydrogen Ion; LPA(18:1(9Z)/0:0); NAD; NADH; Oleoyl-CoA; PA(18:1(9Z)/20:4(5Z,8Z,11Z,14Z)); PG(18:1(9Z)/20:4(5Z,8Z,11Z,14Z)); PGP(18:1(9Z)/20:4(5Z,8Z,11Z,14Z)); Phosphate; Pyrophosphate; Water

## Reactions
1. NADH + Dihydroxyacetone phosphate + Hydrogen Ion => NAD + Glycerol 3-phosphate; enzyme: Glycerol-3-phosphate dehydrogenase [NAD(+)], cytoplasmic (GPD1)
2. Oleoyl-CoA + Glycerol 3-phosphate => Coenzyme A + LPA(18:1(9Z)/0:0); enzyme: Glycerol-3-phosphate acyltransferase 1, mitochondrial (GPAM)
3. LPA(18:1(9Z)/0:0) + Arachidonyl-CoA => PA(18:1(9Z)/20:4(5Z,8Z,11Z,14Z)) + Coenzyme A; enzyme: 1-acyl-sn-glycerol-3-phosphate acyltransferase epsilon (AGPAT5)
4. PA(18:1(9Z)/20:4(5Z,8Z,11Z,14Z)) + Cytidine triphosphate => CDP-DG(18:1(9Z)/20:4(5Z,8Z,11Z,14Z)) + Pyrophosphate; enzyme: Phosphatidate cytidylyltransferase 2 (CDS2); EC 2.7.7.41
5. CDP-DG(18:1(9Z)/20:4(5Z,8Z,11Z,14Z)) + Glycerol 3-phosphate => Cytidine monophosphate + PGP(18:1(9Z)/20:4(5Z,8Z,11Z,14Z)); enzyme: CDP-diacylglycerol--glycerol-3-phosphate 3-phosphatidyltransferase, mitochondrial (PGS1); EC 2.7.8.5
6. Water + PGP(18:1(9Z)/20:4(5Z,8Z,11Z,14Z)) => Phosphate + PG(18:1(9Z)/20:4(5Z,8Z,11Z,14Z)); enzyme: Phosphatidylglycerophosphatase and protein-tyrosine phosphatase 1 (PTPMT1)
7. CDP-DG(18:2(9Z,12Z)/18:1(9Z)) + PG(18:1(9Z)/20:4(5Z,8Z,11Z,14Z)) => Cytidine monophosphate + CL(18:1(9Z)/20:4(5Z,8Z,11Z,14Z)/18:2(9Z,12Z)/18:1(9Z)); enzyme: Cardiolipin synthase (CRLS1)

## Linked pathways
Glycolysis via Dihydroxyacetone phosphate

## References
PMID 16678169, PMID 21173190, PMID 22409430, PMID 18238778, PMID 16460752, PMID 24549054, PMID 7772607, PMID 14702039, PMID 17974005